Methionine Metabolism in an organism or community that the file does not name
Subsystem of SRR9205890.asm1 (Gibbons-Lab/2021_microbiome_course_data), a genome-scale metabolic model of an organism or community that the file does not name. It holds 27 reactions and 19 genes.
The model file names no subsystems; reactions are grouped by the subsystem or pathway that their identifiers have in BiGG, VMH, KEGG or MetaCyc, so a group may be only a fragment of its pathway.

1. Acireductone dioxygenase (ARD_1), EC 1.13.11.54
   1,2-Dihydroxy-5-(methylthio)pent-1-en-3-one + O2 -> 4-Methylthio-2-oxobutanoate + Formate + H+  (cytosol)

2. Methionine transaminase (ARAT), EC 2.6.1.5, 2.6.1.57
   4-Methylthio-2-oxobutanoate + L-Glutamate <-> 2-Oxoglutarate + H+ + L-Methionine  (cytosol)
   Genes: k141_12_58

3. Methionine adenosyltransferase (METAT), EC 2.5.1.6
   ATP + H2O + L-Methionine -> S-Adenosyl-L-methionine + Phosphate + Diphosphate  (cytosol)
   Genes: k141_29_48

4. Cytosine 5 methyltransferase (CYTOM), EC 2.1.1.37
   S-Adenosyl-L-methionine + Cytosine <-> 5-Methylcytosine + S-Adenosyl-L-homocysteine + H+  (cytosol)

5. S-adenosylhomocysteine nucleosidase (AHCYSNS), EC 3.2.2.9
   S-Adenosyl-L-homocysteine + H2O -> Adenine + S-Ribosyl-L-homocysteine  (cytosol)
   Genes: k141_35_223

6. Adenosylhomocysteinase (AHCi), EC 3.3.1.1
   S-Adenosyl-L-homocysteine + H2O <-> Adenosine + L-Homocysteine  (cytosol)
   Genes: k141_18_53

7. Cystathionine beta synthase (CYSTS), EC 4.2.1.22
   L-Homocysteine + L-Serine -> L-Cystathionine + H2O  (cytosol)
   Genes: k141_3_38 or k141_48_79

8. Cystathionine g lyase (CYSTGL), EC 4.4.1.1
   L-Cystathionine + H2O -> 2-Oxobutanoate + L-Cysteine + Ammonium  (cytosol)
   Genes: k141_25_115 or k141_28_100 or k141_9_112

9. Metb1 (rev) (METB1), EC 2.5.1.48
   O Acetyl L homoserine + L-Cysteine <-> Acetate + L-Cystathionine + H+  (cytosol)
   Genes: k141_25_115

10. HCYSS2
   Acetate + H+ + L-Homocysteine + Sulfite + Oxidized thioredoxin -> O Acetyl L homoserine + Reduced thioredoxin + Thiosulfate  (cytosol)
   Genes: k141_25_115

11. O acetylhomoserine  thiol  lyase (AHSERL), EC 2.5.1.49
   O Acetyl L homoserine + Methanethiol -> Acetate + H+ + L-Methionine  (cytosol)
   Genes: k141_25_115 or (k141_28_100 and k141_48_79)

12. Methionine g lyase (METGL), EC 4.4.1.11
   H2O + L-Methionine -> 2-Oxobutanoate + Methanethiol + Ammonium  (cytosol)
   Genes: k141_25_115 or k141_28_100

13. Methionine oxidation (spontaneous) (METOX1s)
   Hydrogen peroxide + L-Methionine -> H2O + L-Methionine Sulfoxide  (cytosol)
   Genes: none (spontaneous)

14. L-methionine-S-oxide reductase (METSOXR1), EC 1.8.4.13, 1.8.4.14
   L-Methionine Sulfoxide + Reduced thioredoxin -> H2O + L-Methionine + Oxidized thioredoxin  (cytosol)
   Genes: k141_23_213 or k141_28_124 or (k141_10_122 and k141_28_124) or (k141_10_122 and k141_4_4) or (k141_23_213 and k141_28_124) or (k141_23_213 and k141_4_4)

15. Methionine oxidation 2 (spontaneous) (METOX2s)
   Hydrogen peroxide + L-Methionine -> H2O + L-methionine-R-sulfoxide  (cytosol)
   Genes: none (spontaneous)

16. L-methionine-R-sulfoxide reductase (METSOXR2), EC 1.8.4.14
   L-methionine-R-sulfoxide + Reduced thioredoxin -> H2O + L-Methionine + Oxidized thioredoxin  (cytosol)
   Genes: k141_23_213 or k141_28_124 or (k141_10_122 and k141_28_124) or (k141_10_122 and k141_4_4) or (k141_23_213 and k141_28_124) or (k141_23_213 and k141_4_4)

17. MS_1
   L-Homocysteine + 5 Methyltetrahydropteroyltri L glutamate C25H36N8O12 <-> Tetrahydropteroyltri L glutamate C24H34N8O12 + L-Methionine  (cytosol)
   Genes: k141_26_390

18. O acetylhomoserine  thiol  lyase (AHSERL2), EC 2.5.1.49
   O Acetyl L homoserine + Hydrogen sulfide -> Acetate + H+ + L-Homocysteine  (cytosol)
   Genes: k141_25_115 or k141_28_100

19. Homocysteine S-methyltransferase (HCYSMT), EC 2.1.1.10
   S-Adenosyl-L-methionine + L-Homocysteine -> S-Adenosyl-L-homocysteine + H+ + L-Methionine  (cytosol)
   Genes: k141_10_97 or k141_35_233

20. Methionine synthase (METS), EC 2.1.1.13
   5-Methyltetrahydrofolate + L-Homocysteine -> H+ + L-Methionine + 5,6,7,8-Tetrahydrofolate  (cytosol)
   Genes: k141_10_97

21. O succinylhomoserine lyase  H2S (SHSL2), EC 2.5.1.-, 2.5.1.48
   Hydrogen sulfide + O-Succinyl-L-homoserine <-> L-Homocysteine + Succinate + H+  (cytosol)
   Genes: k141_28_100

22. O-succinylhomoserine lyase (H2S) (SHSL2r), EC 2.5.1.-, 2.5.1.48
   Hydrogen sulfide + O-Succinyl-L-homoserine <-> H+ + L-Homocysteine + Succinate  (cytosol)
   Genes: k141_25_115

23. Cystathionine b-lyase (CYSTL), EC 4.4.1.8
   L-Cystathionine + H2O -> L-Homocysteine + Ammonium + Pyruvate  (cytosol)
   Genes: k141_25_115 or k141_26_267 or k141_9_112 or k141_9_113

24. O-succinylhomoserine lyase (L-cysteine) (SHSL1), EC 2.5.1.48
   L-Cysteine + O-Succinyl-L-homoserine -> L-Cystathionine + H+ + Succinate  (cytosol)
   Genes: k141_25_115 or k141_28_100

25. Homoserine O trans acetylase (HSERTA), EC 2.3.1.31
   Acetyl-CoA + L-Homoserine -> O Acetyl L homoserine + CoA  (cytosol)
   Genes: k141_12_55 or k141_25_115

26. Homoserine O-succinyltransferase (HSST), EC 2.3.1.46
   L-Homoserine + Succinyl-CoA -> CoA + O-Succinyl-L-homoserine  (cytosol)
   Genes: k141_12_55

27. O succinylhomoserine lyase  elimination   reversible (SHSL4r), EC 2.5.1.48, 4.2.99.9
   H2O + O-Succinyl-L-homoserine -> 2-Oxobutanoate + H+ + Ammonium + Succinate  (cytosol)
   Genes: k141_25_115 or k141_28_100